Nicotinate and nicotinamide metabolism in an organism or community that the file does not name
Subsystem of GCF_964084875.1_Leuconostoc_carnosum_A1b-VegA_protein_gapfilled_noO2_appliedMedium (Shinzen31/models_gapfilled), a genome-scale metabolic model of an organism or community that the file does not name. It holds 10 reactions and 10 genes.
The model file names no subsystems; reactions are grouped by the subsystem or pathway that their identifiers have in BiGG, VMH, KEGG or MetaCyc, so a group may be only a fragment of its pathway.

- ATP + NAD -> NADP + ADP + H+ in the cytosol. ATP:NAD+ 2'-phosphotransferase (EC 2.7.1.23), encoded by WP_014974080.1.
- NH3 + Deamido-NAD + ATP -> NAD + PPi + AMP + 2 H+ in the cytosol. deamido-NAD+:ammonia ligase (AMP-forming) (EC 6.3.1.5, 6.3.5.1), encoded by WP_014974625.1.
- Nicotinamide ribonucleotide + ATP -> NAD + PPi in the cytosol. ATP:nicotinamide-nucleotide adenylyltransferase (EC 2.7.7.1, 2.7.7.18), encoded by WP_150280664.1 or WP_014974729.1.
- Nicotinate ribonucleotide + PPi <-> Niacin + PRPP in the cytosol. Nicotinate D-ribonucleotide:diphosphate phosphoribosyltransferase (EC 2.4.2.11), encoded by WP_150280669.1.
- H2O + ATP + PRPP + Niacin -> ADP + Phosphate + PPi + H+ + Nicotinate ribonucleotide in the cytosol. nicotinic acid mononucleotide pyrophosphorylase (EC 2.4.2.11, 6.3.4.21), encoded by WP_150280669.1.
- H2O + Nicotinate ribonucleotide -> Nicotinate D-ribonucleoside + Phosphate in the cytosol. Nicotinate D-ribonucleotide phosphohydrolase (EC 3.1.3.5), encoded by WP_150280892.1 or WP_014973745.1 or WP_014973743.1 or WP_135197810.1.
- ATP + Nicotinate ribonucleotide <-> PPi + Deamido-NAD in the cytosol. ATP:nicotinamide-nucleotide adenylyltransferase (EC 2.7.7.1, 2.7.7.18), encoded by WP_014974729.1.
- PPi + Nicotinamide ribonucleotide <-> Nicotinamide + PRPP in the cytosol. nicotinamide-D-ribonucleotide:diphosphate phospho-alpha-D-ribosyltransferase (EC 2.4.2.12), encoded by WP_367370718.1.
- H2O + Nicotinamide ribonucleotide -> N-Ribosylnicotinamide + Phosphate in the cytosol. Nicotinamide ribonucleotide phosphohydrolase (EC 3.1.3.5), encoded by WP_150280892.1.
- ATP + N-Ribosylnicotinamide -> ADP + H+ + Nicotinamide ribonucleotide in the cytosol. ATP:N-ribosylnicotinamide 5'-phosphotransferase (EC 2.7.1.22), encoded by WP_150280664.1.

Genes: WP_014974625.1, WP_014974080.1, WP_150280664.1, WP_014974729.1, WP_150280669.1, WP_150280892.1, WP_014973745.1, WP_014973743.1, WP_135197810.1, WP_367370718.1